# Metabolic pathways - Pseudomonas trivialis (part 2 of 10)
KEGG pathway ptv01100
Organism: Pseudomonas trivialis (Prokaryotes > Bacteria > other Gammaproteobacteria > Pseudomonas)
Derived from the reference map by orthology, which does not show that the pathway is active here.

De novo purine biosynthesis, PRPP + glutamine => IMP (module M00048, complete in this genome):
9. 1-(5'-Phosphoribosyl)-5-amino-4-(N-succinocarboxamide)-imidazole <=> 1-(5'-Phosphoribosyl)-5-amino-4-imidazolecarboxamide. 1-(5'-Phosphoribosyl)-5-amino-4-(N-succinocarboxamide)-imidazole <=> Fumarate + 1-(5'-Phosphoribosyl)-5-amino-4-imidazolecarboxamide (R04559, EC 4.3.2.2). Catalysed by adenylosuccinate lyase: AA957_25775.
10. 1-(5'-Phosphoribosyl)-5-amino-4-imidazolecarboxamide <=> 1-(5'-Phosphoribosyl)-5-formamido-4-imidazolecarboxamide. 10-Formyltetrahydrofolate + 1-(5'-Phosphoribosyl)-5-amino-4-imidazolecarboxamide <=> Tetrahydrofolate + 1-(5'-Phosphoribosyl)-5-formamido-4-imidazolecarboxamide (R04560, EC 2.1.2.3). Catalysed by phosphoribosylaminoimidazolecarboxamide formyltransferase / IMP cyclohydrolase: purH (AA957_11010).
11. 1-(5'-Phosphoribosyl)-5-formamido-4-imidazolecarboxamide <=> IMP. IMP + H2O <=> 1-(5'-Phosphoribosyl)-5-formamido-4-imidazolecarboxamide (R01127, EC 3.5.4.10). Catalysed by phosphoribosylaminoimidazolecarboxamide formyltransferase / IMP cyclohydrolase: purH.

Pentose phosphate pathway (Pentose phosphate cycle) (module M00004, complete in this genome):
1. beta-D-Glucose 6-phosphate <=> D-Glucono-1,5-lactone 6-phosphate. beta-D-Glucose 6-phosphate + NADP+ <=> D-Glucono-1,5-lactone 6-phosphate + NADPH + H+ (R02736, EC 1.1.1.363, 1.1.1.49). Catalysed by glucose-6-phosphate 1-dehydrogenase: AA957_01820, AA957_20620. Alternatively: beta-D-Glucose 6-phosphate + NAD+ <=> D-Glucono-1,5-lactone 6-phosphate + NADH + H+ (R10907, EC 1.1.1.363). Catalysed by glucose-6-phosphate 1-dehydrogenase: AA957_01820, AA957_20620.
2. D-Glucono-1,5-lactone 6-phosphate <=> 6-Phospho-D-gluconate. D-Glucono-1,5-lactone 6-phosphate + H2O <=> 6-Phospho-D-gluconate (R02035, EC 3.1.1.31). Catalysed by 6-phosphogluconolactonase: AA957_20625; 6-phosphogluconolactonase: AA957_27510.
3. 6-Phospho-D-gluconate <=> D-Ribulose 5-phosphate. 6-Phospho-D-gluconate + NADP+ <=> D-Ribulose 5-phosphate + CO2 + NADPH + H+ (R01528, EC 1.1.1.44). Catalysed by 6-phosphogluconate dehydrogenase: AA957_01825. Alternatively: 6-Phospho-D-gluconate + NAD+ <=> D-Ribulose 5-phosphate + CO2 + NADH + H+ (R10221, EC 1.1.1.343). Catalysed by 6-phosphogluconate dehydrogenase: AA957_01825.
4. D-Ribulose 5-phosphate <=> D-Xylulose 5-phosphate (R01529, EC 5.1.3.1). Catalysed by ribulose-phosphate 3-epimerase: AA957_17205.
5. From the product of step 3: D-Ribulose 5-phosphate <=> D-Ribose 5-phosphate. D-Ribose 5-phosphate <=> D-Ribulose 5-phosphate (R01056, EC 5.3.1.6). Catalysed by ribose 5-phosphate isomerase A: AA957_15955; ribose 5-phosphate isomerase B: AA957_03050.
6. D-Ribose 5-phosphate + D-Xylulose 5-phosphate <=> Sedoheptulose 7-phosphate + D-Glyceraldehyde 3-phosphate. Sedoheptulose 7-phosphate + D-Glyceraldehyde 3-phosphate <=> D-Ribose 5-phosphate + D-Xylulose 5-phosphate (R01641, EC 2.2.1.1). Catalysed by transketolase: AA957_00875, AA957_00880, AA957_16515, AA957_26255, AA957_26260, AA957_27155.
7. Sedoheptulose 7-phosphate + D-Glyceraldehyde 3-phosphate <=> D-Erythrose 4-phosphate + D-Fructose 6-phosphate (R08575, EC 2.2.1.2). Catalysed by transaldolase: AA957_04405, AA957_06190, AA957_26220.
8. D-Erythrose 4-phosphate + D-Xylulose 5-phosphate <=> D-Fructose 6-phosphate + D-Glyceraldehyde 3-phosphate. D-Fructose 6-phosphate + D-Glyceraldehyde 3-phosphate <=> D-Erythrose 4-phosphate + D-Xylulose 5-phosphate (R01067, EC 2.2.1.1). Catalysed by transketolase: AA957_00875, AA957_00880, AA957_16515, AA957_26255, AA957_26260, AA957_27155.
9. D-Fructose 6-phosphate <=> alpha-D-Glucose 6-phosphate. alpha-D-Glucose 6-phosphate <=> D-Fructose 6-phosphate (R13199, EC 5.3.1.9). Catalysed by glucose-6-phosphate isomerase: AA957_18750.
10. alpha-D-Glucose 6-phosphate <=> beta-D-Glucose 6-phosphate (R02739, EC 5.1.3.15, 5.3.1.9). Catalysed by glucose-6-phosphate 1-epimerase: AA957_14880; glucose-6-phosphate isomerase: AA957_18750.

Valine/isoleucine biosynthesis, pyruvate => valine / 2-oxobutanoate => isoleucine (module M00019, complete in this genome):
1. Pyruvate <=> (S)-2-Acetolactate. (S)-2-Acetolactate + CO2 <=> 2 Pyruvate (R00226, EC 2.2.1.6). Catalysed by acetolactate synthase I/II/III large subunit: AA957_06600, AA957_18865; acetolactate synthase I/III small subunit: ilvH (AA957_18870).
2. (S)-2-Acetolactate <=> 3-Hydroxy-3-methyl-2-oxobutanoic acid (R05071, EC 1.1.1.86). Catalysed by ketol-acid reductoisomerase: AA957_18875.
3. 3-Hydroxy-3-methyl-2-oxobutanoic acid => (R)-2,3-Dihydroxy-3-methylbutanoate. (R)-2,3-Dihydroxy-3-methylbutanoate + NADP+ <=> 3-Hydroxy-3-methyl-2-oxobutanoic acid + NADPH + H+ (R04440, EC 1.1.1.86). Catalysed by ketol-acid reductoisomerase: AA957_18875.
  Alternative to steps 2-3: (S)-2-Acetolactate => (R)-2,3-Dihydroxy-3-methylbutanoate. (R)-2,3-Dihydroxy-3-methylbutanoate + NADP+ <=> (S)-2-Acetolactate + NADPH + H+ (R04439, EC 1.1.1.86). Catalysed by ketol-acid reductoisomerase: AA957_18875.
4. (R)-2,3-Dihydroxy-3-methylbutanoate <=> 3-Methyl-2-oxobutanoic acid. (R)-2,3-Dihydroxy-3-methylbutanoate <=> 3-Methyl-2-oxobutanoic acid + H2O (R04441, EC 4.2.1.9). Catalysed by dihydroxy-acid dehydratase: AA957_16080.
5. 3-Methyl-2-oxobutanoic acid <=> L-Valine. L-Valine + 2-Oxoglutarate <=> 3-Methyl-2-oxobutanoic acid + L-Glutamate (R01214, EC 2.6.1.42). Catalysed by branched-chain amino acid aminotransferase: AA957_03980.
6. New starting compound: 2-Oxobutanoate <=> (S)-2-Aceto-2-hydroxybutanoate. Pyruvate + 2-Oxobutanoate <=> (S)-2-Aceto-2-hydroxybutanoate + CO2 (R08648, EC 2.2.1.6). Catalysed by acetolactate synthase I/II/III large subunit: AA957_06600, AA957_18865; acetolactate synthase I/III small subunit: ilvH.
7. (S)-2-Aceto-2-hydroxybutanoate <=> (R)-3-Hydroxy-3-methyl-2-oxopentanoate (R05069, EC 1.1.1.86). Catalysed by ketol-acid reductoisomerase: AA957_18875.
8. (R)-3-Hydroxy-3-methyl-2-oxopentanoate => (R)-2,3-Dihydroxy-3-methylpentanoate. (R)-2,3-Dihydroxy-3-methylpentanoate + NADP+ <=> (R)-3-Hydroxy-3-methyl-2-oxopentanoate + NADPH + H+ (R05068, EC 1.1.1.86). Catalysed by ketol-acid reductoisomerase: AA957_18875.
9. (R)-2,3-Dihydroxy-3-methylpentanoate <=> (S)-3-Methyl-2-oxopentanoic acid. (R)-2,3-Dihydroxy-3-methylpentanoate <=> (S)-3-Methyl-2-oxopentanoic acid + H2O (R05070, EC 4.2.1.9). Catalysed by dihydroxy-acid dehydratase: AA957_16080.
10. (S)-3-Methyl-2-oxopentanoic acid <=> L-Isoleucine. L-Isoleucine + 2-Oxoglutarate <=> (S)-3-Methyl-2-oxopentanoic acid + L-Glutamate (R02199, EC 2.6.1.42). Catalysed by branched-chain amino acid aminotransferase: AA957_03980.

Heme biosynthesis, plants and bacteria, glutamate => heme (module M00121, complete in this genome):
1. L-Glutamate <=> L-Glutamyl-tRNA(Glu). tRNA(Glu) + L-Glutamate + ATP <=> L-Glutamyl-tRNA(Glu) + Diphosphate + AMP (R05578, EC 6.1.1.17). Catalysed by glutamyl-tRNA synthetase: AA957_23600.
2. L-Glutamyl-tRNA(Glu) <=> (S)-4-Amino-5-oxopentanoate. L-Glutamyl-tRNA(Glu) + NADPH + H+ <=> (S)-4-Amino-5-oxopentanoate + tRNA(Glu) + NADP+ (R04109, EC 1.2.1.70). Catalysed by glutamyl-tRNA reductase: AA957_10340.
3. (S)-4-Amino-5-oxopentanoate <=> 5-Aminolevulinate. 5-Aminolevulinate <=> (S)-4-Amino-5-oxopentanoate (R02272, EC 5.4.3.8). Catalysed by glutamate-1-semialdehyde 2,1-aminomutase: AA957_18110.
4. 5-Aminolevulinate <=> Porphobilinogen. 2 5-Aminolevulinate <=> Porphobilinogen + 2 H2O (R00036, EC 4.2.1.24). Catalysed by porphobilinogen synthase: AA957_03885, AA957_15550.
5. Porphobilinogen <=> Hydroxymethylbilane. 4 Porphobilinogen + H2O <=> Hydroxymethylbilane + 4 Ammonia (R00084, EC 2.5.1.61). Catalysed by hydroxymethylbilane synthase: AA957_15445.
6. Hydroxymethylbilane <=> Uroporphyrinogen III. Hydroxymethylbilane <=> Uroporphyrinogen III + H2O (R03165, EC 4.2.1.75). Catalysed by uroporphyrinogen-III synthase: AA957_15450.
7. Uroporphyrinogen III <=> Coproporphyrinogen III. Uroporphyrinogen III <=> Coproporphyrinogen III + 4 CO2 (R03197, EC 4.1.1.37). Catalysed by uroporphyrinogen decarboxylase: hemE (AA957_11995).
8. Coproporphyrinogen III <=> Protoporphyrinogen IX. Coproporphyrinogen III + Oxygen <=> Protoporphyrinogen IX + 2 CO2 + 2 H2O (R03220, EC 1.3.3.3). Catalysed by coproporphyrinogen III oxidase: AA957_14320. Alternatively: Coproporphyrinogen III + 2 S-Adenosyl-L-methionine <=> Protoporphyrinogen IX + 2 CO2 + 2 L-Methionine + 2 5'-Deoxyadenosine (R06895, EC 1.3.98.3). Catalysed by oxygen-independent coproporphyrinogen III oxidase: AA957_21995.
9. Protoporphyrinogen IX <=> Protoporphyrin. Protoporphyrinogen IX + 3 Acceptor <=> Protoporphyrin + 3 Reduced acceptor (R12605, EC 1.3.99.-). Catalysed by protoporphyrinogen IX oxidase: AA957_17275.
10. Protoporphyrin <=> Heme. Protoporphyrin + Fe2+ <=> Heme + 2 H+ (R00310, EC 4.98.1.1). Catalysed by protoporphyrin/coproporphyrin ferrochelatase: AA957_10245.

Lysine biosynthesis, succinyl-DAP pathway, aspartate => lysine (module M00016, complete in this genome):
1. L-Aspartate <=> 4-Phospho-L-aspartate. ATP + L-Aspartate <=> ADP + 4-Phospho-L-aspartate (R00480, EC 2.7.2.4). Catalysed by aspartate kinase: AA957_21095.
2. 4-Phospho-L-aspartate <=> L-Aspartate 4-semialdehyde. L-Aspartate 4-semialdehyde + Orthophosphate + NADP+ <=> 4-Phospho-L-aspartate + NADPH + H+ (R02291, EC 1.2.1.11). Catalysed by aspartate-semialdehyde dehydrogenase: AA957_23690.
3. L-Aspartate 4-semialdehyde <=> (2S,4S)-4-Hydroxy-2,3,4,5-tetrahydrodipicolinate. L-Aspartate 4-semialdehyde + Pyruvate <=> (2S,4S)-4-Hydroxy-2,3,4,5-tetrahydrodipicolinate + H2O (R10147, EC 4.3.3.7). Catalysed by 4-hydroxy-tetrahydrodipicolinate synthase: AA957_03550, AA957_06765, AA957_07080, AA957_28085.
4. (2S,4S)-4-Hydroxy-2,3,4,5-tetrahydrodipicolinate <=> 2,3,4,5-Tetrahydrodipicolinate. 2,3,4,5-Tetrahydrodipicolinate + NAD+ + H2O <=> (2S,4S)-4-Hydroxy-2,3,4,5-tetrahydrodipicolinate + NADH + H+ (R04198, EC 1.17.1.8). Catalysed by 4-hydroxy-tetrahydrodipicolinate reductase: AA957_18625. Alternatively: 2,3,4,5-Tetrahydrodipicolinate + NADP+ + H2O <=> (2S,4S)-4-Hydroxy-2,3,4,5-tetrahydrodipicolinate + NADPH + H+ (R04199, EC 1.17.1.8). Catalysed by 4-hydroxy-tetrahydrodipicolinate reductase: AA957_18625.
5. 2,3,4,5-Tetrahydrodipicolinate <=> N-Succinyl-2-L-amino-6-oxoheptanedioate. Succinyl-CoA + 2,3,4,5-Tetrahydrodipicolinate + H2O <=> CoA + N-Succinyl-2-L-amino-6-oxoheptanedioate (R04365, EC 2.3.1.117). Catalysed by 2,3,4,5-tetrahydropyridine-2,6-dicarboxylate N-succinyltransferase: AA957_07790.
6. N-Succinyl-2-L-amino-6-oxoheptanedioate <=> N-Succinyl-LL-2,6-diaminoheptanedioate. N-Succinyl-LL-2,6-diaminoheptanedioate + 2-Oxoglutarate <=> N-Succinyl-2-L-amino-6-oxoheptanedioate + L-Glutamate (R04475, EC 2.6.1.17). Catalysed by acetylornithine/N-succinyldiaminopimelate aminotransferase: AA957_06055, AA957_16985; N-succinyldiaminopimelate aminotransferase: AA957_07770.
7. N-Succinyl-LL-2,6-diaminoheptanedioate <=> LL-2,6-Diaminoheptanedioate. N-Succinyl-LL-2,6-diaminoheptanedioate + H2O <=> Succinate + LL-2,6-Diaminoheptanedioate (R02734, EC 3.5.1.18). Catalysed by succinyl-diaminopimelate desuccinylase: AA957_07815.
8. LL-2,6-Diaminoheptanedioate <=> meso-2,6-Diaminoheptanedioate (R02735, EC 5.1.1.7). Catalysed by diaminopimelate epimerase: AA957_04330, AA957_15390.
9. meso-2,6-Diaminoheptanedioate <=> L-Lysine. meso-2,6-Diaminoheptanedioate <=> L-Lysine + CO2 (R00451, EC 4.1.1.20). Catalysed by diaminopimelate decarboxylase: AA957_00620, AA957_15395.

Cobalamin biosynthesis, cobyrinate a,c-diamide => cobalamin (module M00122, complete in this genome):
1. Cob(II)yrinate a,c diamide <=> Adenosyl cobyrinate a,c diamide. 2 ATP + 2 Cob(II)yrinate a,c diamide + [Reduced NADPH---hemoprotein reductase] <=> 2 Triphosphate + 2 Adenosyl cobyrinate a,c diamide + [Oxidized NADPH---hemoprotein reductase] (R12184, EC 2.5.1.17). Catalysed by cob(I)alamin adenosyltransferase: AA957_20205; cob(I)alamin adenosyltransferase: AA957_22370.
2. Adenosyl cobyrinate a,c diamide <=> Adenosyl cobyrinate hexaamide. Adenosyl cobyrinate a,c diamide + 4 L-Glutamine + 4 ATP + 4 H2O <=> Adenosyl cobyrinate hexaamide + 4 L-Glutamate + 4 Orthophosphate + 4 ADP (R05225, EC 6.3.5.10). Catalysed by adenosylcobyric acid synthase: AA957_22395.
3. Adenosyl cobyrinate hexaamide <=> Adenosyl cobinamide. ATP + Adenosyl cobyrinate hexaamide + (R)-1-Aminopropan-2-ol <=> ADP + Orthophosphate + Adenosyl cobinamide (R07302, EC 6.3.1.10). Catalysed by cobalamin biosynthesis protein CobC: AA957_22390; adenosylcobinamide-phosphate synthase: AA957_22385.
4. Adenosyl cobinamide <=> Adenosyl cobinamide phosphate. Adenosyl cobinamide + ATP <=> Adenosyl cobinamide phosphate + ADP (R05221, EC 2.7.1.156). Catalysed by adenosylcobinamide kinase / adenosylcobinamide-phosphate guanylyltransferase: AA957_22400. Alternatively: Adenosyl cobinamide + GTP <=> Adenosyl cobinamide phosphate + GDP (R06558, EC 2.7.1.156). Catalysed by adenosylcobinamide kinase / adenosylcobinamide-phosphate guanylyltransferase: AA957_22400.
  Alternative to steps 3-4: Adenosyl cobyrinate hexaamide <=> Adenosyl cobinamide phosphate. Adenosyl cobyrinate hexaamide + D-1-Aminopropan-2-ol O-phosphate + ATP <=> Adenosyl cobinamide phosphate + ADP + Orthophosphate (R06529, EC 6.3.1.10). Catalysed by cobalamin biosynthesis protein CobC: AA957_22390; adenosylcobinamide-phosphate synthase: AA957_22385.
5. Adenosyl cobinamide phosphate <=> Adenosine-GDP-cobinamide. Adenosyl cobinamide phosphate + GTP <=> Adenosine-GDP-cobinamide + Diphosphate (R05222, EC 2.7.7.62). Catalysed by adenosylcobinamide kinase / adenosylcobinamide-phosphate guanylyltransferase: AA957_22400.
6. New starting compound: Dimethylbenzimidazole <=> N1-(5-Phospho-alpha-D-ribosyl)-5,6-dimethylbenzimidazole. Nicotinate D-ribonucleotide + Dimethylbenzimidazole <=> Nicotinate + N1-(5-Phospho-alpha-D-ribosyl)-5,6-dimethylbenzimidazole + H+ (R04148, EC 2.4.2.21). Catalysed by nicotinate-nucleotide--dimethylbenzimidazole phosphoribosyltransferase: AA957_22405.
7. N1-(5-Phospho-alpha-D-ribosyl)-5,6-dimethylbenzimidazole <=> alpha-Ribazole. N1-(5-Phospho-alpha-D-ribosyl)-5,6-dimethylbenzimidazole + H2O <=> alpha-Ribazole + Orthophosphate (R04594, EC 3.1.3.73). Catalysed by alpha-ribazole phosphatase: AA957_22410.
8. Adenosine-GDP-cobinamide + alpha-Ribazole <=> Cobamide coenzyme. Cobamide coenzyme + GMP <=> Adenosine-GDP-cobinamide + alpha-Ribazole (R05223, EC 2.7.8.26). Catalysed by adenosylcobinamide-GDP ribazoletransferase: AA957_22415.

Lysine degradation, bacteria, L-lysine => glutarate => succinate/acetyl-CoA (module M00957, complete in this genome):
1. L-Lysine <=> 5-Aminopentanamide. L-Lysine + Oxygen <=> 5-Aminopentanamide + CO2 + H2O (R00449, EC 1.13.12.2). Catalysed by lysine 2-monooxygenase: AA957_17040.
2. 5-Aminopentanamide <=> 5-Aminopentanoate. 5-Aminopentanamide + H2O <=> 5-Aminopentanoate + Ammonia (R02273, EC 3.5.1.30). Catalysed by 5-aminopentanamidase: AA957_17035.
3. 5-Aminopentanoate <=> 5-Oxopentanoate. 5-Aminopentanoate + 2-Oxoglutarate <=> 5-Oxopentanoate + L-Glutamate (R02274, EC 2.6.1.48). Catalysed by 4-aminobutyrate aminotransferase / (S)-3-amino-2-methylpropionate transaminase / 5-aminovalerate transaminase: AA957_08375, AA957_24710; 5-aminovalerate/4-aminobutyrate aminotransferase: AA957_13465.
4. 5-Oxopentanoate <=> Glutarate. 5-Oxopentanoate + NAD+ + H2O <=> Glutarate + NADH + H+ (R02401, EC 1.2.1.20). Catalysed by succinate-semialdehyde dehydrogenase / glutarate-semialdehyde dehydrogenase: gabD (AA957_01325), gabD (AA957_13470), gabD (AA957_24695).
5. Glutarate + 2-Oxoglutarate <=> (S)-2-Hydroxyglutarate + Succinate. Reaction R12216. No gene is listed for this step.
6. (S)-2-Hydroxyglutarate <=> 2-Oxoglutarate. (S)-2-Hydroxyglutarate + Quinone <=> 2-Oxoglutarate + Hydroquinone (R12217, EC 1.1.5.13). Catalysed by (S)-2-hydroxyglutarate dehydrogenase: AA957_01420.
7. From the product of step 4: Glutarate <=> Glutaryl-CoA. Glutarate + Succinyl-CoA <=> Glutaryl-CoA + Succinate (R13035, EC 2.8.3.-). Catalysed by glutaryl-CoA transferase: AA957_13860.
8. Glutaryl-CoA <=> Crotonoyl-CoA. Glutaryl-CoA + Electron-transferring flavoprotein <=> Crotonoyl-CoA + Reduced electron-transferring flavoprotein + CO2 (R02488, EC 1.3.8.6). Catalysed by glutaryl-CoA dehydrogenase: AA957_13865.
9. Crotonoyl-CoA <=> (S)-3-Hydroxybutanoyl-CoA. Reaction R03026 (AA957_29260, AA957_21550, fadB), as in step 26 of module M00087.
10. (S)-3-Hydroxybutanoyl-CoA <=> Acetoacetyl-CoA. Reaction R01975 (AA957_21550, fadB), as in step 27 of module M00087.
11. Acetoacetyl-CoA <=> Acetyl-CoA. Reaction R00238 (AA957_00715, AA957_03860, AA957_10805, AA957_21545, AA957_27480, AA957_29250, fadA, AA957_23220), as in step 28 of module M00087.

Histidine biosynthesis, PRPP => histidine (module M00026, complete in this genome):
1. 5-Phospho-alpha-D-ribose 1-diphosphate <=> 1-(5-Phospho-D-ribosyl)-ATP. 1-(5-Phospho-D-ribosyl)-ATP + Diphosphate <=> ATP + 5-Phospho-alpha-D-ribose 1-diphosphate (R01071, EC 2.4.2.17). Catalysed by ATP phosphoribosyltransferase: hisG (AA957_09505); ATP phosphoribosyltransferase regulatory subunit: hisZ (AA957_11455).
2. 1-(5-Phospho-D-ribosyl)-ATP <=> Phosphoribosyl-AMP. 1-(5-Phospho-D-ribosyl)-ATP + H2O <=> Phosphoribosyl-AMP + Diphosphate (R04035, EC 3.6.1.31). Catalysed by phosphoribosyl-ATP pyrophosphohydrolase: AA957_12155.
3. Phosphoribosyl-AMP <=> 5-(5-Phospho-D-ribosylaminoformimino)-1-(5-phosphoribosyl)-imidazole-4-carboxamide. Phosphoribosyl-AMP + H2O <=> 5-(5-Phospho-D-ribosylaminoformimino)-1-(5-phosphoribosyl)-imidazole-4-carboxamide (R04037, EC 3.5.4.19). Catalysed by phosphoribosyl-AMP cyclohydrolase: hisI (AA957_12150).
4. 5-(5-Phospho-D-ribosylaminoformimino)-1-(5-phosphoribosyl)-imidazole-4-carboxamide <=> N-(5'-Phospho-D-1'-ribulosylformimino)-5-amino-1-(5''-phospho-D-ribosyl)-4-imidazolecarboxamide (R04640, EC 5.3.1.16). Catalysed by phosphoribosylformimino-5-aminoimidazole carboxamide ribotide isomerase: AA957_12440.
5. N-(5'-Phospho-D-1'-ribulosylformimino)-5-amino-1-(5''-phospho-D-ribosyl)-4-imidazolecarboxamide <=> D-erythro-1-(Imidazol-4-yl)glycerol 3-phosphate. N-(5'-Phospho-D-1'-ribulosylformimino)-5-amino-1-(5''-phospho-D-ribosyl)-4-imidazolecarboxamide + L-Glutamine <=> D-erythro-1-(Imidazol-4-yl)glycerol 3-phosphate + 1-(5'-Phosphoribosyl)-5-amino-4-imidazolecarboxamide + L-Glutamate (R04558, EC 4.3.2.10). Catalysed by imidazole glycerol-phosphate synthase subunit HisF: AA957_05840, AA957_12435; imidazole glycerol-phosphate synthase subunit HisH: AA957_05845, hisH (AA957_12450).
6. D-erythro-1-(Imidazol-4-yl)glycerol 3-phosphate <=> 3-(Imidazol-4-yl)-2-oxopropyl phosphate. D-erythro-1-(Imidazol-4-yl)glycerol 3-phosphate <=> 3-(Imidazol-4-yl)-2-oxopropyl phosphate + H2O (R03457, EC 4.2.1.19). Catalysed by imidazoleglycerol-phosphate dehydratase: AA957_12455.
7. 3-(Imidazol-4-yl)-2-oxopropyl phosphate <=> L-Histidinol phosphate. L-Histidinol phosphate + 2-Oxoglutarate <=> 3-(Imidazol-4-yl)-2-oxopropyl phosphate + L-Glutamate (R03243, EC 2.6.1.9). Catalysed by histidinol-phosphate aminotransferase: AA957_05945, AA957_09495, AA957_19325.
8. L-Histidinol phosphate <=> L-Histidinol. Reaction R03013. No gene is listed for this step.
9. L-Histidinol <=> L-Histidinal. L-Histidinol + NAD+ <=> L-Histidinal + NADH + H+ (R03012, EC 1.1.1.23). Catalysed by histidinol dehydrogenase: AA957_09500.
10. L-Histidinal <=> L-Histidine. L-Histidinal + H2O + NAD+ <=> L-Histidine + NADH + H+ (R01163, EC 1.1.1.23). Catalysed by histidinol dehydrogenase: AA957_09500.

Leucine degradation, leucine => acetoacetate + acetyl-CoA (module M00036, complete in this genome):
1. L-Leucine <=> 4-Methyl-2-oxopentanoate. L-Leucine + 2-Oxoglutarate <=> 4-Methyl-2-oxopentanoate + L-Glutamate (R01090, EC 2.6.1.42). Catalysed by branched-chain amino acid aminotransferase: AA957_03980.
2. 4-Methyl-2-oxopentanoate + Enzyme N6-(lipoyl)lysine => [Dihydrolipoyllysine-residue (2-methylpropanoyl)transferase] S-(3-methylbutanoyl)dihydrolipoyllysine. 4-Methyl-2-oxopentanoate + Thiamin diphosphate <=> 3-Methyl-1-hydroxybutyl-ThPP + CO2 (R07601, EC 1.2.4.4). Catalysed by 2-oxoisovalerate dehydrogenase E1 component subunit alpha: AA957_03960; 2-oxoisovalerate dehydrogenase E1 component subunit beta: AA957_03965. Then: 3-Methyl-1-hydroxybutyl-ThPP + Enzyme N6-(lipoyl)lysine <=> [Dihydrolipoyllysine-residue (2-methylpropanoyl)transferase] S-(3-methylbutanoyl)dihydrolipoyllysine + Thiamin diphosphate (R07602, EC 1.2.4.4). Catalysed by 2-oxoisovalerate dehydrogenase E1 component subunit alpha: AA957_03960; 2-oxoisovalerate dehydrogenase E1 component subunit beta: AA957_03965.
3. [Dihydrolipoyllysine-residue (2-methylpropanoyl)transferase] S-(3-methylbutanoyl)dihydrolipoyllysine <=> 3-Methylbutanoyl-CoA + Enzyme N6-(dihydrolipoyl)lysine. 3-Methylbutanoyl-CoA + Enzyme N6-(dihydrolipoyl)lysine <=> CoA + [Dihydrolipoyllysine-residue (2-methylpropanoyl)transferase] S-(3-methylbutanoyl)dihydrolipoyllysine (R04097, EC 2.3.1.168). Catalysed by 2-oxoisovalerate dehydrogenase E2 component (dihydrolipoyl transacylase): AA957_03970.
4. Enzyme N6-(dihydrolipoyl)lysine <=> Enzyme N6-(lipoyl)lysine. Reaction R07618 (AA957_03975, AA957_05115), as in step 6 of module M00009.
5. From the product of step 3: 3-Methylbutanoyl-CoA <=> 3-Methylcrotonyl-CoA. 3-Methylbutanoyl-CoA + FAD <=> 3-Methylcrotonyl-CoA + FADH2 (R04095, EC 1.3.8.4, 1.3.8.7). Catalysed by acyl-CoA dehydrogenase: AA957_03685, AA957_21975, AA957_25385; isovaleryl-CoA dehydrogenase: AA957_25360.
6. 3-Methylcrotonyl-CoA <=> 3-Methylglutaconyl-CoA. ATP + 3-Methylcrotonyl-CoA + HCO3- <=> ADP + Orthophosphate + 3-Methylglutaconyl-CoA (R04138, EC 6.4.1.4). Catalysed by 3-methylcrotonyl-CoA carboxylase alpha subunit: AA957_25345; 3-methylcrotonyl-CoA carboxylase beta subunit: AA957_25355.
7. 3-Methylglutaconyl-CoA <=> (S)-3-Hydroxy-3-methylglutaryl-CoA. (S)-3-Hydroxy-3-methylglutaryl-CoA <=> 3-Methylglutaconyl-CoA + H2O (R02085, EC 4.2.1.18). Catalysed by methylglutaconyl-CoA hydratase: AA957_25350.
8. (S)-3-Hydroxy-3-methylglutaryl-CoA <=> Acetoacetate. (S)-3-Hydroxy-3-methylglutaryl-CoA <=> Acetyl-CoA + Acetoacetate (R01360, EC 4.1.3.4). Catalysed by hydroxymethylglutaryl-CoA lyase: AA957_07035, AA957_25370.

Ubiquinone biosynthesis, prokaryotes, chorismate (+ polyprenyl-PP) => ubiquinol (module M00117, complete in this genome):
1. Chorismate <=> 4-Hydroxybenzoate. 4-Hydroxybenzoate + Pyruvate <=> Chorismate (R01302, EC 4.1.3.40). Catalysed by chorismate lyase: AA957_14965.
2. 4-Hydroxybenzoate + all-trans-Polyprenyl diphosphate <=> 4-Hydroxy-3-polyprenylbenzoate. all-trans-Polyprenyl diphosphate + 4-Hydroxybenzoate <=> 4-Hydroxy-3-polyprenylbenzoate + Diphosphate (R05000, EC 2.5.1.39). Catalysed by 4-hydroxybenzoate polyprenyltransferase: ubiA (AA957_14960).
3. 4-Hydroxy-3-polyprenylbenzoate <=> 2-Polyprenylphenol. 2-Polyprenylphenol + CO2 <=> 4-Hydroxy-3-polyprenylbenzoate (R04985, EC 4.1.1.98). Catalysed by 4-hydroxy-3-polyprenylbenzoate decarboxylase: AA957_15620; flavin prenyltransferase: AA957_17925.
4. 2-Polyprenylphenol <=> 2-Polyprenyl-6-hydroxyphenol. 2-Polyprenylphenol + NADPH + H+ + Oxygen <=> 2-Polyprenyl-6-hydroxyphenol + NADP+ + H2O (R08768, EC 1.14.13.240). Catalysed by 2-polyprenylphenol 6-hydroxylase: AA957_15710.
5. 2-Polyprenyl-6-hydroxyphenol <=> 2-Polyprenyl-6-methoxyphenol. 2-Polyprenyl-6-hydroxyphenol + S-Adenosyl-L-methionine <=> 2-Polyprenyl-6-methoxyphenol + S-Adenosyl-L-homocysteine (R08769, EC 2.1.1.222). Catalysed by 2-polyprenyl-6-hydroxyphenyl methylase / 3-demethylubiquinone-9 3-methyltransferase: AA957_05980.
6. 2-Polyprenyl-6-methoxyphenol <=> 2-Methoxy-6-all-trans-polyprenyl-1,4-benzoquinol. 2-Polyprenyl-6-methoxyphenol + Oxygen <=> 2-Methoxy-6-all-trans-polyprenyl-1,4-benzoquinol + H2O (R12658, EC 1.14.13.-). Catalysed by 2-octaprenyl-6-methoxyphenol hydroxylase: AA957_15700.
7. 2-Methoxy-6-all-trans-polyprenyl-1,4-benzoquinol <=> 5-Methoxy-2-methyl-3-(all-trans-polyprenyl)benzene-1,4-diol. S-Adenosyl-L-methionine + 2-Methoxy-6-all-trans-polyprenyl-1,4-benzoquinol <=> S-Adenosyl-L-homocysteine + 5-Methoxy-2-methyl-3-(all-trans-polyprenyl)benzene-1,4-diol (R09737, EC 2.1.1.201). Catalysed by demethylmenaquinone methyltransferase / 2-methoxy-6-polyprenyl-1,4-benzoquinol methylase: ubiE (AA957_12135).
8. 5-Methoxy-2-methyl-3-(all-trans-polyprenyl)benzene-1,4-diol <=> 3-Demethylubiquinol. 5-Methoxy-2-methyl-3-(all-trans-polyprenyl)benzene-1,4-diol + Reduced acceptor + Oxygen <=> 3-Demethylubiquinol + Acceptor + H2O (R12067, EC 1.14.99.60). Catalysed by 3-demethoxyubiquinol 3-hydroxylase: AA957_17250.
9. 3-Demethylubiquinol <=> Ubiquinol. S-Adenosyl-L-methionine + 3-Demethylubiquinol <=> S-Adenosyl-L-homocysteine + Ubiquinol (R12657, EC 2.1.1.64). Catalysed by 2-polyprenyl-6-hydroxyphenyl methylase / 3-demethylubiquinone-9 3-methyltransferase: AA957_05980.

Methylcitrate cycle (module M00982, complete in this genome):
1. Oxaloacetate + Propanoyl-CoA <=> 2-Methylcitrate. 2-Methylcitrate + CoA <=> Propanoyl-CoA + Oxaloacetate + H2O (R00931, EC 2.3.3.5). Catalysed by 2-methylcitrate synthase: AA957_21675.
2. 2-Methylcitrate <=> 2-Methyl-trans-aconitate. 2-Methylcitrate <=> 2-Methyl-trans-aconitate + H2O (R11263, EC 4.2.1.117). Catalysed by 2-methylcitrate dehydratase (2-methyl-trans-aconitate forming): AA957_21680.
3. 2-Methyl-trans-aconitate <=> (Z)-But-2-ene-1,2,3-tricarboxylate (R11264, EC 5.3.3.-). Catalysed by 2-methylaconitate isomerase: AA957_21685.
  Alternative to steps 2-3: 2-Methylcitrate <=> (Z)-But-2-ene-1,2,3-tricarboxylate. 2-Methylcitrate <=> (Z)-But-2-ene-1,2,3-tricarboxylate + H2O (R04424, EC 4.2.1.79). Catalysed by 2-methylcitrate dehydratase: prpD (AA957_21690).
4. (Z)-But-2-ene-1,2,3-tricarboxylate <=> (2S,3R)-3-Hydroxybutane-1,2,3-tricarboxylate. (2S,3R)-3-Hydroxybutane-1,2,3-tricarboxylate <=> (Z)-But-2-ene-1,2,3-tricarboxylate + H2O (R04425, EC 4.2.1.99). Catalysed by aconitate hydratase 2 / 2-methylisocitrate dehydratase: AA957_27645.
5. (2S,3R)-3-Hydroxybutane-1,2,3-tricarboxylate <=> Succinate. (2S,3R)-3-Hydroxybutane-1,2,3-tricarboxylate <=> Pyruvate + Succinate (R00409, EC 4.1.3.30). Catalysed by isocitrate/methylisocitrate lyase: AA957_25755; methylisocitrate lyase: prpB (AA957_21670).
6. Succinate <=> Fumarate. Reaction R02164 (sdhA, sdhB, AA957_05145, AA957_05140), as in step 8 of module M00009.
7. Fumarate <=> (S)-Malate. Reaction R01082 (AA957_20100, aspA, AA957_23230), as in step 9 of module M00009.
8. (S)-Malate <=> Oxaloacetate. Reaction R00361 (AA957_06115, AA957_09460), as in step 10 of module M00009.

Deoxyribonucleotide biosynthesis, ADP/GDP/CDP/UDP => dATP/dGTP/dCTP/dUTP (module M00053, complete in this genome):
1. ADP <=> dADP. dADP + Thioredoxin disulfide + H2O <=> Thioredoxin + ADP (R02017, EC 1.17.4.1). Catalysed by ribonucleoside-diphosphate reductase alpha chain: AA957_21230; ribonucleoside-diphosphate reductase beta chain: AA957_01340, AA957_20995.
2. dADP <=> dATP. ATP + dADP <=> ADP + dATP (R01137, EC 2.7.4.6). Catalysed by nucleoside-diphosphate kinase: AA957_19580.
3. New starting compound: GDP <=> dGDP. dGDP + Thioredoxin disulfide + H2O <=> GDP + Thioredoxin (R02019, EC 1.17.4.1). Catalysed by ribonucleoside-diphosphate reductase alpha chain: AA957_21230; ribonucleoside-diphosphate reductase beta chain: AA957_01340, AA957_20995.
4. dGDP <=> dGTP. ATP + dGDP <=> ADP + dGTP (R01857, EC 2.7.4.6). Catalysed by nucleoside-diphosphate kinase: AA957_19580.
5. New starting compound: CDP <=> dCDP. dCDP + Thioredoxin disulfide + H2O <=> Thioredoxin + CDP (R02024, EC 1.17.4.1). Catalysed by ribonucleoside-diphosphate reductase alpha chain: AA957_21230; ribonucleoside-diphosphate reductase beta chain: AA957_01340, AA957_20995.
6. dCDP <=> dCTP. ATP + dCDP <=> ADP + dCTP (R02326, EC 2.7.4.6). Catalysed by nucleoside-diphosphate kinase: AA957_19580.
7. New starting compound: UDP <=> dUDP. dUDP + Thioredoxin disulfide + H2O <=> Thioredoxin + UDP (R02018, EC 1.17.4.1). Catalysed by ribonucleoside-diphosphate reductase alpha chain: AA957_21230; ribonucleoside-diphosphate reductase beta chain: AA957_01340, AA957_20995.
8. dUDP <=> dUTP. ATP + dUDP <=> ADP + dUTP (R02331, EC 2.7.4.6). Catalysed by nucleoside-diphosphate kinase: AA957_19580.

Gluconeogenesis, oxaloacetate => fructose-6P (module M00003, complete in this genome):
1. Oxaloacetate <=> Phosphoenolpyruvate. ATP + Oxaloacetate <=> ADP + Phosphoenolpyruvate + CO2 (R00341, EC 4.1.1.49). Catalysed by phosphoenolpyruvate carboxykinase (ATP): AA957_13105.
2. Phosphoenolpyruvate <=> 2-Phospho-D-glycerate. 2-Phospho-D-glycerate <=> Phosphoenolpyruvate + H2O (R00658, EC 4.2.1.11). Catalysed by enolase 1/2/3: eno (AA957_07655).
3. 2-Phospho-D-glycerate <=> 3-Phospho-D-glycerate (R01518, EC 5.4.2.12). Catalysed by 2,3-bisphosphoglycerate-independent phosphoglycerate mutase: AA957_12405.
4. 3-Phospho-D-glycerate <=> 3-Phospho-D-glyceroyl phosphate. ATP + 3-Phospho-D-glycerate <=> ADP + 3-Phospho-D-glyceroyl phosphate (R01512, EC 2.7.2.3). Catalysed by phosphoglycerate kinase: AA957_16525.
5. 3-Phospho-D-glyceroyl phosphate <=> D-Glyceraldehyde 3-phosphate. D-Glyceraldehyde 3-phosphate + Orthophosphate + NAD+ <=> 3-Phospho-D-glyceroyl phosphate + NADH + H+ (R01061, EC 1.2.1.12). Catalysed by glyceraldehyde 3-phosphate dehydrogenase (phosphorylating): AA957_06280, gapA (AA957_20040).
6. D-Glyceraldehyde 3-phosphate <=> Glycerone phosphate (R01015, EC 5.3.1.1). Catalysed by triosephosphate isomerase (TIM): AA957_18675.
7. Glycerone phosphate + D-Glyceraldehyde 3-phosphate <=> D-Fructose 1,6-bisphosphate. D-Fructose 1,6-bisphosphate <=> Glycerone phosphate + D-Glyceraldehyde 3-phosphate (R01068, EC 4.1.2.13). Catalysed by fructose-bisphosphate aldolase, class II: AA957_16540.
8. D-Fructose 1,6-bisphosphate <=> D-Fructose 6-phosphate. D-Fructose 1,6-bisphosphate + H2O <=> D-Fructose 6-phosphate + Orthophosphate (R00762, EC 3.1.3.11). Catalysed by fructose-1,6-bisphosphatase I: AA957_12325.

Siroheme biosynthesis, glutamyl-tRNA => siroheme (module M00846, complete in this genome):
1. L-Glutamyl-tRNA(Glu) <=> (S)-4-Amino-5-oxopentanoate. Reaction R04109 (AA957_10340), as in step 2 of module M00121.
